One subsystem of Automatically generated model for Zebrafish-Brain-dko - Zebrafish-Brain-dko (SimonLammmm/ad-pd-retinoid), a genome-scale metabolic model of an organism or community that the file does not name: 3 reactions.
The model file names no subsystems; reactions are grouped by the subsystem or pathway that their identifiers have in BiGG, VMH, KEGG or MetaCyc, so a group may be only a fragment of its pathway.

reaction | equation | compartment | EC | gene rule | PMID
3-Oxopropanoate:NAD+ oxidoreductase (decarboxylating, CoA-acetylating) [mitochondria] | Nicotinamide adenine dinucleotide + Coenzyme A + Malonate semialdehyde => Nicotinamide adenine dinucleotide - reduced + CO2 + Acetyl-CoA + H+ | mitochondrial matrix | 1.2.1.18 | - | -
3-oxopropanoate:NADP+ oxidoreductase (CoA-malonylating) [mitochondria] | Nicotinamide adenine dinucleotide phosphate + Coenzyme A + Malonate semialdehyde <=> Nicotinamide adenine dinucleotide phosphate - reduced + H+ + Malonyl-CoA | mitochondrial matrix | 1.2.1.18 | - | -
Acetoacetate:CoA ligase (AMP-forming) [cytosol] | ATP + Coenzyme A + Acetoacetate <=> Diphosphate + AMP + Acetoacetyl-CoA | cytoplasm | 6.2.1.16 | - | -

Subsystem: Propanoate metabolism